One subsystem of GCA_900537995.1 (dienerlab/2026_strain_course), a genome-scale metabolic model of an organism or community that the file does not name: 21 reactions and 2 genes.

1. Succinyl-CoA:acetyl-CoA C-acyltransferase, EC 2.3.1.16, 2.3.1.9
   CoA + 3-Oxoadipyl-CoA -> Acetyl-CoA + Succinyl-CoA  (cytosol)
   Genes: LR027880_1_613

2. Acetyl-CoA:acetyl-CoA C-acetyltransferase, EC 2.3.1.16, 2.3.1.9
   2 Acetyl-CoA <-> CoA + Acetoacetyl-CoA  (cytosol)
   Genes: LR027880_1_613

3. acetyl-CoA:propanoyl-CoA 2-C-acetyltransferase, EC 2.3.1.16, 2.3.1.9
   Acetyl-CoA + Propionyl-CoA <-> CoA + 2-Methylacetoacetyl-CoA  (cytosol)
   Genes: LR027880_1_613

4. butanoyl-CoA:acetyl-CoA C-butanoyltransferase, EC 2.3.1.16, 2.3.1.9
   Acetyl-CoA + Butyryl-CoA <-> CoA + 3-Oxohexanoyl-CoA  (cytosol)
   Genes: LR027880_1_613

5. Octanoyl-CoA:acetyl-CoA C-acyltransferase, EC 2.3.1.16, 2.3.1.9
   Acetyl-CoA + Octanoyl-CoA <-> CoA + 3-Oxodecanoyl-CoA  (cytosol)
   Genes: LR027880_1_613

6. myristoyl-CoA:acetylCoA C-myristoyltransferase, EC 2.3.1.16, 2.3.1.9
   Acetyl-CoA + Myristoyl-CoA <-> CoA + 3-Oxopalmitoyl-CoA  (cytosol)
   Genes: LR027880_1_613

7. Decanoyl-CoA:acetyl-CoA C-acyltransferase, EC 2.3.1.16, 2.3.1.9
   Acetyl-CoA + Decanoyl-CoA <-> CoA + 3-Oxododecanoyl-CoA  (cytosol)
   Genes: LR027880_1_613

8. Hexanoyl-CoA:acetyl-CoA C-acyltransferase, EC 2.3.1.16, 2.3.1.9
   Acetyl-CoA + Hexanoyl-CoA <-> CoA + 3-Oxooctanoyl-CoA  (cytosol)
   Genes: LR027880_1_613

9. rxn03796, EC 2.3.1.16, 2.3.1.9
   CoA + Benzoyl acetyl-CoA <-> H+ + Acetyl-CoA + Benzoyl-CoA  (cytosol)
   Genes: LR027880_1_613

10. Acyl-CoA:acetyl-CoA C-acyltransferase, EC 2.3.1.16, 2.3.1.9
   Acetyl-CoA + Acyl-CoA <-> CoA + 3-Oxoacyl-CoA  (cytosol)
   Genes: LR027880_1_613

11. Lauroyl-CoA:acetyl-CoA C-acyltransferase, EC 2.3.1.16, 2.3.1.9
   Acetyl-CoA + Lauroyl-CoA <-> CoA + 3-Oxotetradecanoyl-CoA  (cytosol)
   Genes: LR027880_1_613

12. rxn07681, EC 2.3.1.16, 2.3.1.9
   Acetyl-CoA + OPC6-CoA <-> CoA + 3-Oxo-OPC8-CoA  (cytosol)
   Genes: LR027880_1_613

13. rxn07685, EC 2.3.1.16, 2.3.1.9
   Acetyl-CoA + OPC4-CoA <-> CoA + 3-Oxo-OPC6-CoA  (cytosol)
   Genes: LR027880_1_613

14. rxn07689, EC 2.3.1.16, 2.3.1.9
   Acetyl-CoA + (+)-7-Isojasmonic acid CoA <-> CoA + 3-Oxo-OPC4-CoA  (cytosol)
   Genes: LR027880_1_613

15. rxn07727, EC 2.3.1.16, 2.3.1.9
   Acetyl-CoA + (4Z,7Z,10Z,13Z,16Z,19Z)-Docosahexaenoyl-CoA <-> CoA + (6Z,9Z,12Z,15Z,18Z,21Z)-3-Oxotetracosahexa-6,9,12,15,18,21-enoyl-CoA  (cytosol)
   Genes: LR027880_1_613

16. rxn07743, EC 2.3.1.16, 2.3.1.9
   Acetyl-CoA + (4Z,7Z,10Z,13Z,16Z)-Docosapentaenoyl-CoA <-> CoA + (6Z,9Z,12Z,15Z,18Z)-3-Oxotetracosapenta-6,9,12,15,18-enoyl-CoA  (cytosol)
   Genes: LR027880_1_613

17. 7-methyl-3-oxo-6-octenoyl-CoA:acetyl-CoA C-acyltransferase, EC 2.3.1.16, 2.3.1.9
   CoA + 7-Methyl-3-oxo-6-octenoyl-CoA <-> Acetyl-CoA + 5-Methylhex-4-enoyl-CoA  (cytosol)
   Genes: LR027880_1_613

18. 3-methylcrotonyl-CoA:acetyl-CoA C-acyltransferase, EC 2.3.1.16, 2.3.1.9
   CoA + 5-Methyl-3-oxo-4-hexenoyl-CoA <-> H+ + Acetyl-CoA + Dimethylacryloyl-CoA  (cytosol)
   Genes: LR027880_1_613

19. acetyl-CoA C-acyltransferase, putative / 3-ketoacyl-CoA thiolase, putative, EC 2.3.1.16, 2.3.1.9
   CoA + 3alpha,7alpha-Dihydroxy-5beta-24-oxocholestanoyl-CoA -> Propionyl-CoA + Chenodeoxyglycocholoyl-CoA  (cytosol)
   Genes: LR027880_1_613

20. ATP:(R)-glycerate 2-phosphotransferase, EC 2.7.1.165
   ATP + Glycerate -> H+ + ADP + 2-Phospho-D-glycerate  (cytosol)
   Genes: LR027880_1_2819

21. 3-ketoacyl-CoA thiolase, EC 2.3.1.16, 2.3.1.9
   CoA + 3-Oxostearoyl-CoA -> H+ + Acetyl-CoA + Palmitoyl-CoA  (cytosol)
   Genes: LR027880_1_613

Genes: LR027880_1_613, LR027880_1_2819

Subsystem: 2-deoxy-D-ribose degradation II